map00980 in Lactiplantibacillus plantarum WCFS1
Subsystem of AU3 (SystemsBioinformatics/pub-data), a genome-scale metabolic model of Lactiplantibacillus plantarum WCFS1. It holds 4 reactions and 10 genes.

1. Aldehyde dehydrogenase (acetaldehyde, NADP) (ALDD2y), EC 1.2.1.-, 1.2.1.4, 1.2.1.5
   Nicotinamide adenine dinucleotide phosphate + H2O + Acetaldehyde → Nicotinamide adenine dinucleotide phosphate - reduced + 2 H+ + Acetate  (cytosol)
   Genes: (lp_3045) or (lp_2568) or (lp_2089) or (lp_0364) or (lp_1668) or (lp_0047)

2. Aldehyde dehydrogenase (acetaldehyde, NAD) (ALDD2x), EC 1.2.1.3, 1.2.1.5
   Acetaldehyde + H2O + Nicotinamide adenine dinucleotide → 2 H+ + Acetate + Nicotinamide adenine dinucleotide - reduced  (cytosol)
   Genes: (lp_3092 and lp_0047) or (lp_0047) or (lp_3092)

3. 3,4-Dihydroxyphenylethyleneglycol NAD+ oxidoreductase (34DHOXPEGOX), EC 1.1.1.1
   Nicotinamide adenine dinucleotide - reduced + H+ + 3,4-Dihydroxymandelaldehyde ⇌ 3,4-Dihydroxyphenylethyleneglycol + Nicotinamide adenine dinucleotide  (cytosol)
   Genes: lp_3054

4. Choline dehydrogenase (CHOLD), EC 1.1.1, 1.1.1.1
   Nicotinamide adenine dinucleotide + Choline C5H14NO → Betaine aldehyde + Nicotinamide adenine dinucleotide - reduced + H+  (cytosol)
   Genes: (lp_3662) or (lp_3051)

Genes: lp_3045, lp_2568, lp_2089, lp_0364, lp_1668, lp_0047, lp_3092, lp_3054, lp_3662, lp_3051